Pathway: Arginine biosynthesis - Bradyrhizobium brasilense 5G1B
KEGG pathway baut00220
Organism: Bradyrhizobium brasilense 5G1B (Prokaryotes > Bacteria > Alphaproteobacteria > Bradyrhizobium)
Derived from the reference map by orthology, which does not show that the pathway is active here.
Class: Metabolism > Amino acid metabolism

[Ornithine biosynthesis, glutamate => ornithine (module M00028, complete in this genome)]
(1) L-Glutamate => N-Acetyl-L-glutamate. Acetyl-CoA + L-Glutamate <=> CoA + N-Acetyl-L-glutamate (R00259, EC 2.3.1.1). Catalysed by glutamate N-acetyltransferase / amino-acid N-acetyltransferase: argJ (QA635_40715).
(2) N-Acetyl-L-glutamate => N-Acetyl-L-glutamate 5-phosphate. ATP + N-Acetyl-L-glutamate <=> ADP + N-Acetyl-L-glutamate 5-phosphate (R02649, EC 2.7.2.8). Catalysed by acetylglutamate kinase: argB (QA635_03630).
(3) N-Acetyl-L-glutamate 5-phosphate => N-Acetyl-L-glutamate 5-semialdehyde. N-Acetyl-L-glutamate 5-semialdehyde + Orthophosphate + NADP+ <=> N-Acetyl-L-glutamate 5-phosphate + NADPH + H+ (R03443, EC 1.2.1.38). Catalysed by N-acetyl-gamma-glutamyl-phosphate reductase: argC (QA635_23305), argC (QA635_23310).
(4) N-Acetyl-L-glutamate 5-semialdehyde => N-Acetylornithine. N-Acetylornithine + 2-Oxoglutarate <=> N-Acetyl-L-glutamate 5-semialdehyde + L-Glutamate (R02283, EC 2.6.1.11). Catalysed by acetylornithine/N-succinyldiaminopimelate aminotransferase: QA635_04945, QA635_22355.
(5) N-Acetylornithine => L-Ornithine. N-Acetylornithine + H2O <=> Acetate + L-Ornithine (R00669, EC 3.5.1.16). Catalysed by acetylornithine deacetylase: QA635_02630, argE (QA635_18515), QA635_24140. Alternatively: N-Acetylornithine + L-Glutamate <=> L-Ornithine + N-Acetyl-L-glutamate (R02282, EC 2.3.1.35). Catalysed by glutamate N-acetyltransferase / amino-acid N-acetyltransferase: argJ.

[Arginine biosynthesis, ornithine => arginine (module M00844, complete in this genome)]
(1) Carbamoyl phosphate + L-Ornithine => L-Citrulline. Carbamoyl phosphate + L-Ornithine <=> Orthophosphate + L-Citrulline (R01398, EC 2.1.3.3). Catalysed by ornithine carbamoyltransferase: argF (QA635_04950).
(2) L-Citrulline + L-Aspartate => N-(L-Arginino)succinate. ATP + L-Citrulline + L-Aspartate <=> AMP + Diphosphate + N-(L-Arginino)succinate (R01954, EC 6.3.4.5). Catalysed by argininosuccinate synthase: argG (QA635_01755).
(3) N-(L-Arginino)succinate => L-Arginine + Fumarate. N-(L-Arginino)succinate <=> Fumarate + L-Arginine (R01086, EC 4.3.2.1). Catalysed by argininosuccinate lyase: argH (QA635_05800), QA635_33540.

[Ornithine-ammonia cycle (module M00978, partly present)]
(1) Ammonia => L-Glutamine. ATP + L-Glutamate + Ammonia <=> ADP + Orthophosphate + L-Glutamine (R00253, EC 6.3.1.2). Catalysed by glutamine synthetase: QA635_04825, QA635_14430, glnA (QA635_20725), QA635_24070, QA635_31800, QA635_33755.
(2) L-Glutamine => Carbamoyl phosphate. 2 ATP + L-Glutamine + HCO3- + H2O <=> 2 ADP + Orthophosphate + L-Glutamate + Carbamoyl phosphate (R00575, EC 6.3.5.5). Catalysed by carbamoyl-phosphate synthase large subunit: QA635_15555, carB (QA635_35685); carbamoyl-phosphate synthase small subunit: carA (QA635_35645).
(3) Carbamoyl phosphate => L-Citrulline. Reaction R01398 (argF), as in step 1 of module M00844.
(4) L-Citrulline => N-(L-Arginino)succinate. Reaction R01954 (argG), as in step 2 of module M00844.
(5) N-(L-Arginino)succinate => L-Arginine. Reaction R01086 (argH, QA635_33540), as in step 3 of module M00844.
(6) L-Arginine => CO2 + Ammonia. Reaction R13308. No gene is listed for this step.

[Further reactions]
- N-Acetyl-L-citrulline => L-Citrulline. N-Acetyl-L-citrulline + H2O <=> Acetate + L-Citrulline (R09107, EC 3.5.1.16). Catalysed by acetylornithine deacetylase: QA635_02630, argE, QA635_24140.
- L-Arginine => L-Ornithine + Urea. L-Arginine + H2O <=> L-Ornithine + Urea (R00551, EC 3.5.3.1). Catalysed by arginase: rocF (QA635_04600).
- L-Glutamate <=> Ammonia. L-Glutamate + NAD+ + H2O <=> 2-Oxoglutarate + Ammonia + NADH + H+ (R00243, EC 1.4.1.2). Catalysed by glutamate dehydrogenase: QA635_41300.
- Ammonia <=> Carbamoyl phosphate. ATP + Ammonia + HCO3- <=> ADP + Carbamoyl phosphate + H2O (R00150, EC 2.7.2.2). Catalysed by carbamate kinase: arcC (QA635_09490).
- L-Glutamine => Ammonia. L-Glutamine + H2O <=> L-Glutamate + Ammonia (R00256, EC 3.5.1.2, 6.3.5.5). Catalysed by glutaminase: glsA (QA635_19015), glsA (QA635_21410), glsA (QA635_25355); carbamoyl-phosphate synthase large subunit: QA635_15555, carB; carbamoyl-phosphate synthase small subunit: carA; phosphoribosylformylglycinamidine synthase subunit PurQ / glutaminase: purQ (QA635_16835).
- Urea <=> Urea-1-carboxylate. ATP + Urea + HCO3- <=> ADP + Orthophosphate + Urea-1-carboxylate (R00774, EC 6.3.4.6). Catalysed by urea/guanidine carboxylase: uca (QA635_36830).
- Urea-1-carboxylate => CO2. Urea-1-carboxylate + H2O <=> 2 CO2 + 2 Ammonia (R00005, EC 3.5.1.54). Catalysed by allophanate hydrolase: atzF (QA635_04725).
- Urea => Ammonia + HCO3-. Urea + 2 H2O <=> HCO3- + 2 Ammonia (R13420, EC 3.5.1.5). Catalysed by urease subunit alpha: ureC (QA635_38135); urease subunit beta: QA635_38145; urease subunit gamma: QA635_38150.
- 2-Oxoglutarate => L-Glutamate. L-Aspartate + 2-Oxoglutarate <=> Oxaloacetate + L-Glutamate (R00355, EC 2.6.1.1). Catalysed by aspartate aminotransferase: QA635_04365, QA635_05775, QA635_06965.

[Modules complete in this genome]
- Ornithine biosynthesis, glutamate => ornithine (M00028)
- Arginine biosynthesis, ornithine => arginine (M00844)
